C_reinhardtii_iCre1355_auto (ankueken/concordant_complexes): Butanoate metabolism
Organism: Chlamydomonas reinhardtii
19 reactions and 12 genes.

1. (3R)-3-Hydroxybutanoyl-CoA hydro-lyase (HBCHLR), EC 4.2.1.55
   (R)-3-Hydroxybutanoyl-CoA ⇌ Crotonoyl-CoA + H2O  (cytosol)
   Genes: Cre02.g091850.t1.2

2. butanoyl-CoA:(acceptor) 2,3-oxidoreductase (BCOR)
   Butanoyl-CoA + NAD+ ⇌ Crotonoyl-CoA + H+ + NADH  (cytosol)
   Genes: Cre06.g296400.t1.2

3. 3-Hydroxybutanoyl-CoA hydro-lyase (HBCHL)
   (S)-3-Hydroxybutanoyl-CoA ⇌ Crotonoyl-CoA + H2O  (cytosol)
   Genes: Cre16.g695050.t1.2 or Cre02.g091850.t1.2

4. 3-Hydroxybutanoate:NAD+ oxidoreductase, mitochondria (HBNOm)
   (R)-3-Hydroxybutanoate + NAD+ ⇌ Acetoacetate + H+ + NADH  (mitochondria)
   Genes: Cre07.g352450.t1.2

5. 3-Hydroxybutanoate:NAD+ oxidoreductase, glyoxysome (HBNOx), EC 1.1.1.30
   (R)-3-Hydroxybutanoate + NAD+ ⇌ Acetoacetate + H+ + NADH  (glyoxysome)
   Genes: Cre07.g352450.t1.2

6. 2-Acetolactate pyruvate-lyase (carboxylating), chloroplast (APLh), EC 2.2.1.6
   2-(alpha-Hydroxyethyl)thiamine diphosphate + Pyruvate → (S)-2-Acetolactate + Thiamine diphosphate  (chloroplast)
   Genes: Cre01.g055453.t1.1 and Cre09.g386758.t1.1

7. 2-Acetolactate pyruvate-lyase (carboxylating), mitochondria (APLm), EC 2.2.1.6
   2-(alpha-Hydroxyethyl)thiamine diphosphate + Pyruvate → (S)-2-Acetolactate + Thiamine diphosphate  (mitochondria)
   Genes: Cre01.g055453.t1.1 and Cre09.g386758.t1.1

8. butanal:NAD+ oxidoreductase (CoA-acylating) (BNOR)
   Butanal + CoA + NAD+ → Butanoyl-CoA + H+ + NADH  (cytosol)
   Genes: Cre17.g746997.t1.1

9. butanoyl-CoA:acetate CoA transferase (BCACT)
   Acetate + Butanoyl-CoA ⇌ Acetyl-CoA + Butyrate (n-C4:0)  (cytosol)

10. butanal:NAD+ oxidoreductase (CoA-acylating), chloroplast (BNORh), EC 1.2.1.10, 1.2.1.57, 1.2.1.87
   Butanal + CoA + NAD+ → Butanoyl-CoA + H+ + NADH  (chloroplast)
   Genes: Cre17.g746997.t1.1

11. butanol synthase (BTS), EC 1.1.1, 1.1.1.-
   Butanal + H+ + NADH → 1-Butanol + NAD+  (cytosol)
   Genes: Cre09.g398252.t1.1

12. butanol synthase (NADPH) (BTS_nadph), EC 1.1.1, 1.1.1.-, 1.1.1.1
   Butanal + H+ + NADPH → 1-Butanol + NADP+  (cytosol)
   Genes: Cre09.g398252.t1.1

13. succinate-semialdehyde:NAD+ oxidoreductase, chloroplast (SSNOh), EC 1.2.1.16, 1.2.1.24
   H2O + NAD+ + Succinic semialdehyde → 2 H+ + NADH + Succinate  (chloroplast)
   Genes: Cre08.g381702.t1.1

14. succinate-semialdehyde:NAD+ oxidoreductase, mitochondria (SSNOm)
   H2O + NAD+ + Succinic semialdehyde → 2 H+ + NADH + Succinate  (mitochondria)
   Genes: Cre08.g381702.t1.1

15. 3-Hydroxybutanoyl-CoA hydro-lyase, mitochondria (HBCHLm)
   (S)-3-Hydroxybutanoyl-CoA ⇌ Crotonoyl-CoA + H2O  (mitochondria)
   Genes: Cre10.g463150.t1.1 or Cre16.g695050.t1.2 or Cre03.g190850.t1.2

16. 3-Hydroxybutanoyl-CoA:NADP+ oxidoreductase (HBCO_nadp), EC 1.1.1.157, 1.1.1.35
   Acetoacetyl-CoA + H+ + NADPH ⇌ (S)-3-Hydroxybutanoyl-CoA + NADP+  (cytosol)
   Genes: Cre12.g534350.t1.2

17. 3-Hydroxybutanoyl-CoA:NAD+ oxidoreductase (HBCO)
   (S)-3-Hydroxybutanoyl-CoA + NAD+ → Acetoacetyl-CoA + H+ + NADH  (cytosol)
   Genes: Cre16.g695050.t1.2

18. 3-Hydroxybutanoyl-CoA:NADP+ oxidoreductase, mitochondria (HBCO_nadp_m), EC 1.1.1.157, 1.1.1.35
   Acetoacetyl-CoA + H+ + NADPH ⇌ (S)-3-Hydroxybutanoyl-CoA + NADP+  (mitochondria)
   Genes: Cre12.g534350.t1.2

19. 3-Hydroxybutanoyl-CoA:NAD+ oxidoreductase, mitochondria (HBCOm)
   (S)-3-Hydroxybutanoyl-CoA + NAD+ → Acetoacetyl-CoA + H+ + NADH  (mitochondria)
   Genes: Cre16.g695050.t1.2 or Cre03.g190850.t1.2